Cardiolipin Biosynthesis CL(10:0/15:1(9Z)/15:1(9Z)/20:1(13Z)) (SMP0004252, PW005050)

Organism: Saccharomyces cerevisiae
Category: Metabolite Pathway / Metabolic

Summary
The biosynthesis of cardiolipin (CL) begins in the endoplasmic reticulum. Glycerone phosphate interacts with an NADPH resulting in the release of NADP and glycerol 3-phosphate. Glycerol 3-phosphate reacts with glycerol-3-phosphate O-acyltransferase resulting in the release of 1-acyl-sn-glycerol 3-phosphate (lysophosphatidic acid or LysoPA). The resulting compound reacts with an acyl-CoA via lysophosphatidate acyltransferase, resulting in the release of a phosphatidic acid (PA or 1,2-diacyl-sn-glycerol 3-phosphate). Phosphatidic acid is transported to the mitochondrial outer membrane. Once in, it gets transported into the mitochondrial inner membrane. The phosphatidic acid reacts with cytidine triphosphate through a phosphatidate cytidyltransferase resulting in the release of a CDP-diacylglycerol (CDP-DG). The resulting compound reacts with a glycerol 3-phosphate through a CDP-diacylglycerol-glycerol-3-phosphate 3-phosphatidyltransferase resulting in the release of cytidine monophosphate and phosphatidylglycerophosphate (PGP). PGP reacts with phosphatidylglycerophosphatase GEP4 resulting in the release of phosphatidylglycerol (PG). PG reacts with a CDP-DG through a cardiolipin synthase resulting in the release of CL and cytidine monophosphate. Cardiolipin remodelling begins with the removal of an acyl chain to form 1-monolysocardiolipin (1-MLCL) via the lipase Cld1p. This is followed by the enzyme Taz1p transferring an acyl chain from a phospholipid (e.g. phosphatidylcholine) to reform cardiolipin.

Reactions and transport
1. Hydrogen Ion + Glycerone phosphate + NADPH => NADP + Glycerol 3-phosphate
2. (2E)-Hexadecenoyl-CoA + Glycerol 3-phosphate => Coenzyme A + 1-palmitoylglycerol 3-phosphate; enzyme: Glycerol-3-phosphate O-acyltransferase (GPT2, SCT1)
3. Palmityl-CoA + 1-palmitoylglycerol 3-phosphate => Coenzyme A + PA(10:0/15:1(9Z)); enzyme: oleoyl-CoA: lysophosphatidate acyltransferase (LOA1, ALE1, TGL4, SLC1, TGL5)
4. Transport: PA(10:0/15:1(9Z)) [Endoplasmic Reticulum] => PA(10:0/15:1(9Z)) [Mitochondrial Outer Membrane]; transporter: ERMES COMPLEX (MMM1, MDM12, MDM10, MDM34)
5. Transport: PA(10:0/15:1(9Z)) [Mitochondrial Outer Membrane] => PA(10:0/15:1(9Z)) [Inner Membrane]; transporter: Ups1/Mdm35p heterodimer (UPS1, MDM35)
6. Cytidine triphosphate + PA(10:0/15:1(9Z)) + Hydrogen Ion => Pyrophosphate + CDP-DG(10:0/15:1(9Z)); enzyme: Phosphatidate cytidylyltransferase (CDS1, TAM41); EC 2.7.7.41
7. Glycerol 3-phosphate + CDP-DG(10:0/15:1(9Z)) => Cytidine monophosphate + PGP(16:0/16:0) + Hydrogen Ion; enzyme: CDP-diacylglycerol--glycerol-3-phosphate 3-phosphatidyltransferase (PGS1); EC 2.7.8.5
8. Water + PGP(16:0/16:0) => PG(16:0/16:0) + Phosphate; enzyme: Phosphatidylglycerophosphatase GEP4, mitochondrial (GEP4); EC 3.1.3.27
9. PG(16:0/16:0) + CDP-DG(15:1(9Z)/20:1(13Z)) => Cytidine monophosphate + Hydrogen Ion + CL(10:0/15:1(9Z)/15:1(9Z)/20:1(13Z)); enzyme: Cardiolipin synthase (CMP-forming) (CRD1); EC 2.7.8.41
10. CL(10:0/15:1(9Z)/15:1(9Z)/20:1(13Z)) => CL(10:0/15:1(9Z)/15:1(9Z)/20:1(13Z)) (the change is not specified)
11. CL(10:0/15:1(9Z)/15:1(9Z)/20:1(13Z)) => 1-MLCL(0:0/10:0/15:1(9Z)/15:1(9Z)); enzyme: lipase Cldp1 (CENPK1137D_3078)
12. 1-MLCL(0:0/10:0/15:1(9Z)/15:1(9Z)) => 2-MLCL(10:0/15:1(9Z)/15:1(9Z)/0:0)
13. 2-MLCL(10:0/15:1(9Z)/15:1(9Z)/0:0) => 2-MLCL(10:0/15:1(9Z)/15:1(9Z)/0:0) (the change is not specified)
14. 2-MLCL(10:0/15:1(9Z)/15:1(9Z)/0:0) => CL(10:0/15:1(9Z)/15:1(9Z)/20:1(13Z)); enzyme: transacylase Taz1p (CENPK1137D_1833)

Proteins
Glycerol-3-phosphate O-acyltransferase 2 (GPT2, P36148); Glycerol-3-phosphate O-acyltransferase 1 (SCT1, P32784); acyl-CoA:lyso-phospholipid acyltransferase (ALE1, Q08548); Probable 1-acyl-sn-glycerol-3-phosphate acyltransferase (SLC1, P33333); Lipase 4 (TGL4, P36165); Lysophosphatidic acid:oleoyl-CoA acyltransferase 1 (LOA1, Q06508); Lipase 5 (TGL5, Q12043); CDP-diacylglycerol--glycerol-3-phosphate 3-phosphatidyltransferase (PGS1, P25578); Phosphatidate cytidylyltransferase, mitochondrial (TAM41, P53230); Phosphatidylglycerophosphatase GEP4, mitochondrial (GEP4, P38812); Protein UPS1, mitochondrial (UPS1, Q05776); Mitochondrial distribution and morphology protein 34 (MDM34, P53083); Phosphatidate cytidylyltransferase (CDS1, P38221); Mitochondrial distribution and morphology protein 35 (MDM35, O60200); Maintenance of mitochondrial morphology protein 1 (MMM1, P41800); Mitochondrial distribution and morphology protein 10 (MDM10, P18409); Mitochondrial distribution and morphology protein 12 (MDM12, Q92328); Cardiolipin synthase (CMP-forming) (CRD1, Q07560); lipase Cldp1 (CENPK1137D_3078, N1P9W4); transacylase Taz1p (CENPK1137D_1833, N1NWI7)

Metabolites
(2E)-Hexadecenoyl-CoA; 1-MLCL(0:0/10:0/15:1(9Z)/15:1(9Z)); 1-palmitoylglycerol 3-phosphate; 2-MLCL(10:0/15:1(9Z)/15:1(9Z)/0:0); CDP-DG(10:0/15:1(9Z)); CDP-DG(15:1(9Z)/20:1(13Z)); CL(10:0/15:1(9Z)/15:1(9Z)/20:1(13Z)); Coenzyme A; Cytidine monophosphate; Cytidine triphosphate; Glycerol 3-phosphate; Glycerone phosphate; Hydrogen Ion; NADP; NADPH; PA(10:0/15:1(9Z)); PG(16:0/16:0); PGP(16:0/16:0); Palmityl-CoA; Phosphate; Pyrophosphate; Water

References
PMID 8196651, PMID 7961476, PMID 15210723, PMID 7476212, PMID 8789261, PMID 9169874, PMID 11544256, PMID 8196765, PMID 24374639, PMID 7608137, PMID 1332308, PMID 8972579, PMID 8203164